Cardiolipin Biosynthesis CL(18:2(9Z,12Z)/18:0/20:4(5Z,8Z,11Z,14Z)/20:5(5Z,8Z,11Z,14Z,17Z)) (SMP0657227)

Organism: Rattus norvegicus
Category: Metabolite Pathway / Metabolic

Summary
Cardiolipin (CL) is an important component of the inner mitochondrial membrane where it constitutes about 20% of the total lipid composition. It is essential for the optimal function of numerous enzymes that are involved in mitochondrial energy metabolism (Wikipedia). Cardiolipin biosynthesis occurs mainly in the mitochondria, but there also exists an alternative synthesis route for CDP-diacylglycerol that takes place in the endoplasmic reticulum. This second route may supplement this pathway. All membrane-localized enzymes are coloured dark green in the image. First, dihydroxyacetone phosphate (or glycerone phosphate) from glycolysis is used by the cytosolic enzyme glycerol-3-phosphate dehydrogenase [NAD(+)] to synthesize sn-glycerol 3-phosphate. Second, the mitochondrial outer membrane enzyme glycerol-3-phosphate acyltransferase esterifies an acyl-group to the sn-1 position of sn-glycerol 3-phosphate to form 1-acyl-sn-glycerol 3-phosphate (lysophosphatidic acid or LPA). Third, the enzyme 1-acyl-sn-glycerol-3-phosphate acyltransferase converts LPA into phosphatidic acid (PA or 1,2-diacyl-sn-glycerol 3-phosphate) by esterifying an acyl-group to the sn-2 position of the glycerol backbone. PA is then transferred to the inner mitochondrial membrane to continue cardiolipin synthesis. Fourth, magnesium-dependent phosphatidate cytidylyltransferase catalyzes the conversion of PA into CDP-diacylglycerol. Fifth, CDP-diacylglycerol--glycerol-3-phosphate 3-phosphatidyltransferase synthesizes phosphatidylglycerophosphate (PGP). Sixth, phosphatidylglycerophosphatase and protein-tyrosine phosphatase dephosphorylates PGP to form phosphatidylglycerol (PG). Last, cardiolipin synthase catalyzes the synthesis of cardiolipin by transferring a phosphatidyl group from a second CDP-diacylglycerol to PG. It requires a divalent metal cation cofactor.

References
PMID 15057822, PMID 22673903, PMID 15489334, PMID 15632090